Universal-model-MNXref-all (YunliEricHsieh/IMIC): Reactions with no subsystem (part 181 of 226)
Organism: an organism or community that the file does not name
64337 reactions.

49799. MNXR173497_c
   12 H(+) + malonyl-CoA + 5 NADPH + 6 (R)-methylmalonyl-CoA <-> 7 CO2 + 5 NADP(+) + 7 CoA + narbonolide + 2 H2O  (cytosol)

49800. MNXR173510_c
   H(+) + (1R,2S)-1,2-dihydronaphthalene-1,2-diol + O2 + NADPH <-> NADP(+) + 1,2-dihydroxy-3,4-epoxy-1,2,3,4-tetrahydronaphthalene + H2O  (cytosol)

49801. MNXR173513_c
   alpha-D-galactose + NADP(+) <-> D-Galactonolactone + NADPH  (cytosol)

49802. MNXR173517_c
   (6aS,11aS)-4-dimethylallyl-3,6a,9-trihydroxypterocarpan + O2 + NADPH <-> C15601 + NADP(+) + 2 H2O  (cytosol)

49803. MNXR183182_c
   (6aS,11aS)-2-dimethylallyl-3,6a,9-trihydroxypterocarpan + O2 + NADPH <-> C15601 + NADP(+) + 2 H2O  (cytosol)

49804. MNXR173533_c
   H(+) + (22S)-22-hydroxycampesterol + O2 + NADPH <-> NADP(+) + (22R,23R)-22,23-dihydroxycampesterol + H2O  (cytosol)

49805. MNXR173534_c
   H(+) + (22S)-22-hydroxycampest-4-en-3-one + O2 + NADPH <-> NADP(+) + (22R,23R)-22,23-dihydroxy-campest-4-en-3-one + H2O  (cytosol)

49806. MNXR173585_c
   H(+) + O2 + 2-Polyprenyl-3-methyl-6-methoxy-1,4-benzoquinone + NADPH <-> NADP(+) + 2-Polyprenyl-3-methyl-5-hydroxy-6-methoxy-1,4-benzoquinone + H2O  (cytosol)

49807. MNXR173601_c
   L-idonate + NADP(+) <-> H(+) + 2-dehydro-D-gluconate + NADPH  (cytosol)

49808. MNXR192085_c
   2 H(+) + FADH2 + 2-dehydro-D-gluconate <-> FAD + D-gluconate  (cytosol)

49809. MNXR191839_c
   NADH + D-gluconate <-> D-glucose + NAD(+)  (cytosol)

49810. MNXR165758_c
   [(2->1)-beta-D-fructosyl](n) + sucrose <-> [(2->1)-beta-D-fructosyl](n+1) + D-glucose  (cytosol)

49811. MNXR166364_c
   ergosteryl 3-beta-D-glucoside + H2O <-> D-glucose + ergosterol  (cytosol)

49812. MNXR170568_c
   D-glucose + oleuropein aglycone <-> oleuropein + H2O  (cytosol)

49813. MNXR171088_c
   D-glucose + 25-substituted-cholesterol <-> 25-substituted-cholesteryl beta-D-glucoside + H2O  (cytosol)

49814. MNXR171090_c
   an N-acylsphing-4-enine + 25-substituted-cholesteryl beta-D-glucoside <-> a beta-D-glucosyl-(1<->1')-N-acylsphing-4-enine + 25-substituted-cholesterol  (cytosol)

49815. MNXR191947_c
   N-Acylsphingosine + D-glucose <-> a beta-D-glucosyl-(1<->1')-N-acylsphing-4-enine + H2O  (cytosol)

49816. MNXR191948_c
   a sphingosine ceramide + D-glucose <-> a beta-D-glucosyl-(1<->1')-N-acylsphing-4-enine + H2O  (cytosol)

49817. MNXR171741_c
   D-glucose + (24R)-ethylcholest-5-en-3beta-ol <-> sitosteryl 3-beta-D-glucoside + H2O  (cytosol)

49818. MNXR171742_c
   D-glucose + campesterol <-> campesteryl 3-beta-D-glucoside + H2O  (cytosol)

49819. MNXR171743_c
   D-glucose + stigmasterol <-> stigmasteryl 3-beta-D-glucoside + H2O  (cytosol)

49820. MNXR172257_c
   Cyanidin 3-O-beta-D-glucoside + D-glucose <-> cyanidin 3,5-di-O-beta-D-glucoside + H2O  (cytosol)

49821. MNXR172258_c
   Cyanidin 3-O-beta-D-glucoside + D-glucose <-> cyanidin 3,7-di-O-beta-D-glucoside + H2O  (cytosol)

49822. MNXR172259_c
   H(+) + D-glucose + 4-hydroxy-3-methoxybenzoate <-> 1-O-(4-hydroxy-3-methoxybenzoyl)-beta-D-glucose + H2O  (cytosol)

49823. MNXR172260_c
   H(+) + D-glucose + (E)-ferulate <-> 1-O-Feruloyl-beta-D-glucose + H2O  (cytosol)

49824. MNXR172261_c
   H(+) + D-glucose + 4-hydroxybenzoate <-> 1-O-(4-hydroxybenzoyl)-beta-D-glucopyranose + H2O  (cytosol)

49825. MNXR191591_c
   Tulipanin + 1-O-(4-hydroxybenzoyl)-beta-D-glucopyranose <-> H(+) + delphinidin 3-O-rutinoside-7-O-beta-D-glucoside + 4-hydroxybenzoate  (cytosol)

49826. MNXR191593_c
   H(+) + delphinidin 3-O-rutinoside-7-O-(6-O-(p-hydroxybenzoyl)-glucoside) + D-glucose <-> delphinidin 3-O-rutinoside-7-O-beta-D-glucoside + 1-O-(4-hydroxybenzoyl)-beta-D-glucopyranose  (cytosol)

49827. MNXR191592_c
   delphinidin 3-rhamnoglucoside + 1-O-(4-hydroxybenzoyl)-beta-D-glucopyranose <-> H(+) + bisdeacylplatyconin + 4-hydroxybenzoate  (cytosol)

49828. MNXR191594_c
   delphinidin 3-O-rutinoside-7-O-(6-O-(p-hydroxybenzoyl)-glucoside) + D-glucose <-> bisdeacylplatyconin + 1-O-(4-hydroxybenzoyl)-beta-D-glucopyranose  (cytosol)

49829. MNXR191595_c
   H(+) + delphinidin 3-O-rutinoside-7-O-(6-O-(4-O-(glucosyl)-oxybenzoyl)-glucoside) + 4-hydroxybenzoate <-> delphinidin 3-O-rutinoside-7-O-(6-O-(p-hydroxybenzoyl)-glucoside) + 1-O-(4-hydroxybenzoyl)-beta-D-glucopyranose  (cytosol)

49830. MNXR191596_c
   H(+) + delphinidin 3-O-rutinoside-7-O-(6-O-(4-O-(glucosyl)-oxybenzoyl)-glucoside) + 4-hydroxybenzoate <-> delphinidin 3-O-rutinoside-7-O-(6-O-(p-hydroxybenzoyl)-glucoside) + 1-O-(4-hydroxybenzoyl)-beta-D-glucopyranose  (cytosol)

49831. MNXR191597_c
   delphinidin 3-O-rutinoside-7-O-(6-O-(4-O-(glucosyl)-oxybenzoyl)-glucoside) + 1-O-(4-hydroxybenzoyl)-beta-D-glucopyranose <-> violdelphin + D-glucose  (cytosol)

49832. MNXR179725_c
   D-glucose + G00171 <-> G00009 + H2O  (cytosol)

49833. MNXR179815_c
   alpha-maltose <-> D-glucose + Amylose  (cytosol)

49834. MNXR183043_c
   D-glucose + N-{alpha-Man-(1->3)-[alpha-Man-(1->2)-alpha-Man-(1->6)]-alpha-Man-(1->6)-[alpha-Man-(1->6)-[alpha-Man-(1->2)-alpha-Man-(1->2)]-alpha-Man-(1->3)]-beta-Man-(1->4)-beta-GlcnAc-(1->4)-beta-GlcNAc}-L-Asn residue <-> N(4)-(alpha-D-Glc-(1->3)-alpha-D-Man-(1->2)-alpha-D-Man-(1->2)-alpha-D-Man-(1->3)-[alpha-D-Man-(1->2)-alpha-D-Man-(1->3)-[alpha-D-Man-(1->2)-alpha-D-Man-(1->6)]-alpha-D-Man-(1->6)]-beta-D-Man-(1->4)-beta-D-GlcNAc-(1->4)-alpha-D-GlcNAc)-L-Asn residue + H2O  (cytosol)

49835. MNXR183064_c
   sucrose <-> D-glucose + (Fru)1(*)2  (cytosol)

49836. MNXR183072_c
   D-glucose 6-phosphate + D-glucose <-> (Glc)2(P)1 + H2O  (cytosol)

49837. MNXR183099_c
   (Glc)2(P)1 + ADP <-> ATP + D-cellobiose  (cytosol)

49838. MNXR182906_c
   D-cellobiono-1,5-lactone + a quinol <-> C15602 + D-cellobiose  (cytosol)

49839. MNXR182885_c
   orotate + a quinol <-> (S)-dihydroorotate + C15602  (cytosol)

49840. MNXR181981_c
   2-demethylmenaquinone-8 + (S)-dihydroorotate <-> orotate + 2-demethylmenaquinol-8  (cytosol)

49841. MNXR181982_c
   ubiquinone-9 + (S)-dihydroorotate <-> ubiquinol-9 + orotate  (cytosol)

49842. MNXR181983_c
   ubiquinol-10 + orotate <-> (S)-dihydroorotate + ubiquinone-10  (cytosol)

49843. MNXR182408_c
   orotate + plastoquinol A <-> (S)-dihydroorotate + plastoquinone-9  (cytosol)

49844. MNXR182575_c
   ubiquinol-7 + orotate <-> ubiquinone-7 + (S)-dihydroorotate  (cytosol)

49845. MNXR182576_c
   orotate + 2-methyl-6-phytyl-1,4-benzene-1,4-diol <-> (S)-dihydroorotate + delta-tocopherol  (cytosol)

49846. MNXR182577_c
   orotate + 2,3-dimethyl-6-phytylbenzene-1,4-diol <-> (S)-dihydroorotate + gamma-tocopherol  (cytosol)

49847. MNXR182578_c
   ubiquinol-2 + orotate <-> (S)-dihydroorotate + ubiquinone-6  (cytosol)

49848. MNXR182676_c
   p-Benzosemiquinone + (S)-dihydroorotate <-> orotate + hydroquinone  (cytosol)

49849. MNXR188600_c
   diphosphate + orotidine 5'-phosphate <-> 5-phospho-alpha-D-ribose 1-diphosphate + orotate  (cytosol)

49850. MNXR148531_c
   2 H(+) + 5-phospho-alpha-D-ribose 1-diphosphate + ATP + imidazole-4-acetate + H2O <-> diphosphate + ADP + 1-(5-Phosphoribosyl)imidazole-4-acetate + phosphate  (cytosol)

49851. MNXR108913_c
   2 H(+) + (1-Ribosylimidazole)-4-acetate + phosphate <-> 1-(5-Phosphoribosyl)imidazole-4-acetate + H2O  (cytosol)

49852. MNXR185313_c
   5-phospho-alpha-D-ribose 1-diphosphate + ATP + imidazole-4-acetate <-> diphosphate + ADP + 1-(5-Phosphoribosyl)imidazole-4-acetate + phosphate  (cytosol)

49853. MNXR152886_c
   diphosphate + 5-amino-1-(5-phospho-beta-D-ribosyl)imidazole-4-carboxamide <-> 5-phospho-alpha-D-ribose 1-diphosphate + C04051  (cytosol)

49854. MNXR153056_c
   3 H(+) + 5-phospho-alpha-D-ribose 1-diphosphate + ATP <-> diphosphate + 1-(5-Phosphoribosyl)-ATP  (cytosol)

49855. MNXR146120_c
   H(+) + diphosphate + 1-(5-Phosphoribosyl)-AMP <-> 1-(5-Phosphoribosyl)-ATP + H2O  (cytosol)

49856. MNXR153057_c
   5-phospho-alpha-D-ribose 1-diphosphate + ATP <-> diphosphate + 1-(5-phospho-beta-D-ribosyl)-ATP  (cytosol)

49857. MNXR146121_c
   H(+) + diphosphate + 1-(5-phospho-beta-D-ribosyl)-5'-AMP <-> 1-(5-phospho-beta-D-ribosyl)-ATP + H2O  (cytosol)

49858. MNXR179355_c
   diphosphate + 1-(5-phospho-beta-D-ribosyl)-5'-AMP <-> 1-(5-phospho-beta-D-ribosyl)-ATP  (cytosol)

49859. MNXR154423_c
   5 Amino 4 imidazolecarboxyamide + 5-phospho-alpha-D-ribose 1-diphosphate <-> diphosphate + 5-amino-1-(5-phospho-beta-D-ribosyl)imidazole-4-carboxamide  (cytosol)

49860. MNXR189171_c
   5-amino-1-(5-phospho-beta-D-ribosyl)imidazole-4-carboxamide + fumarate <-> (2S)-2-[5-amino-1-(5-phospho-beta-D-ribosyl)imidazole-4-carboxamido]succinate  (cytosol)

49861. MNXR192577_c
   3 H(+) + (2S)-2-[5-amino-1-(5-phospho-beta-D-ribosyl)imidazole-4-carboxamido]succinate + ADP + phosphate <-> aspartic acid + ATP + 5-amino-1-(5-phospho-D-ribosyl)imidazole-4-carboxylate  (cytosol)

49862. MNXR174430_c
   aspartic acid <-> H2O  (cytosol)

49863. MNXR180457_c
   aspartic acid + ATP <-> ADP + Aspartyl-4-phosphate  (cytosol)

49864. MNXR180458_c
   Asparatate Semialdehyde + NADP(+) + phosphate <-> Aspartyl-4-phosphate + NADPH  (cytosol)

49865. MNXR180480_c
   aspartic acid + ATP + L-citrulline <-> diphosphate + Arginosuccinate + AMP  (cytosol)

49866. MNXR191776_c
   a proteinogenic amino acid + aspartic acid <-> beta-aspartyl dipeptide + H2O  (cytosol)

49867. MNXR191777_c
   a proteinogenic amino acid + L-aspartate <-> beta-aspartyl dipeptide + H2O  (cytosol)

49868. MNXR192403_c
   diphosphate + asparagine + AMP + L-glutamate <-> aspartic acid + ATP + L-glutamine  (cytosol)

49869. MNXR192441_c
   H(+) + asparagine + H2O <-> aspartic acid + NH4(+)  (cytosol)

49870. MNXR192557_c
   aspartic acid + 2-oxoglutarate <-> H(+) + oxaloacetate + L-glutamate  (cytosol)

49871. MNXR178239_c
   (S)-malate <-> oxaloacetate  (cytosol)

49872. MNXR179313_c
   acetyl-CoA + oxaloacetate <-> citrate + CoA  (cytosol)

49873. MNXR163767_c
   citrate + ATP + (S)-2,3-diaminopropanoate <-> diphosphate + AMP + 2-[(L-alanin-3-ylcarbamoyl)methyl]-2-hydroxybutanedioate  (cytosol)

49874. MNXR163768_c
   CO2 + 2-[(2-aminoethylcarbamoyl)methyl]-2-hydroxybutanedioate <-> H(+) + 2-[(L-alanin-3-ylcarbamoyl)methyl]-2-hydroxybutanedioate  (cytosol)

49875. MNXR184946_c
   citrate + CITRATE-LYASE <-> a citryl-holo [citrate lyase acyl-carrier protein] + acetate  (cytosol)

49876. MNXR180946_c
   11-cis-retinol + acetate <-> all-trans-Retinyl acetate + H2O  (cytosol)

49877. MNXR180947_c
   all-trans-retinol + acetyl-CoA <-> CoA + all-trans-Retinyl acetate  (cytosol)

49878. MNXR182167_c
   ubiquinone-9 + pyruvate + H2O <-> ubiquinol-9 + CO2 + acetate  (cytosol)

49879. MNXR182168_c
   ubiquinol-10 + CO2 + acetate <-> pyruvate + ubiquinone-10 + H2O  (cytosol)

49880. MNXR178411_c
   pyruvate + EG11088-MONOMER <-> MONOMER-59  (cytosol)

49881. MNXR179121_c
   pyruvate + 2,3-Dihydro-2,3-dihydroxybenzoate <-> isochorismate + H2O  (cytosol)

49882. MNXR179745_c
   CO2 + (1S,6R)-2-succinyl-6-hydroxycyclohexa-2,4-diene-1-carboxylic acid + pyruvate <-> 3 H(+) + 2-oxoglutarate + isochorismate  (cytosol)

49883. MNXR179341_c
   2-oxoglutarate + NH4(+) + NADPH <-> NADP(+) + L-glutamate  (cytosol)

49884. MNXR173694_c
   CO2 + 2 NADP(+) + (1E,2S)-2-methylbutanal oxime + 3 H2O <-> 2 H(+) + L-isoleucine + 2 O2 + 2 NADPH  (cytosol)

49885. MNXR169787_c
   L-isoleucine-(+)-12-hydroxy-7-isojasmonate + H2O <-> L-isoleucine + tuberonate  (cytosol)

49886. MNXR171999_c
   beta-casomorphin-7 + H2O <-> beta-casomorphin-6 + L-isoleucine  (cytosol)

49887. MNXR172006_c
   neocasomorphin + H2O <-> neocasomorphin-(1-5) + L-isoleucine  (cytosol)

49888. MNXR172313_c
   Ile-p-nitroanilide + H2O <-> 4-nitroaniline + L-isoleucine  (cytosol)

49889. MNXR172310_c
   Ala-p-nitroanilide + H2O <-> 4-nitroaniline + alanine  (cytosol)

49890. MNXR172311_c
   Glu-p-nitroanilide + H2O <-> 4-nitroaniline + glutamate  (cytosol)

49891. MNXR172312_c
   Val-p-nitroanilide + H2O <-> L-valine + 4-nitroaniline  (cytosol)

49892. MNXR163259_c
   2 L-valine <-> Valyl-Valine + H2O  (cytosol)

49893. MNXR165425_c
   tRNA(Val) + L-valine + ATP <-> diphosphate + AMP + L-Valyl-tRNA(Val)  (cytosol)

49894. MNXR168609_c
   3-[[[(2R,3R)-3-carboxyoxiran-2-yl]carbonyl]amino]-L-alanine + L-valine + ATP <-> H(+) + ADP + dapdiamide E + phosphate  (cytosol)

49895. MNXR180447_c
   L-valine + pyruvate <-> 3-methyl-2-oxobutanoate + alanine  (cytosol)

49896. MNXR165598_c
   [dihydrolipoyllysine-residue (2-methylpropanoyl)transferase]-(R)-N(6)-lipoyl-L-lysine + 3-methyl-2-oxobutanoate <-> [dihydrolipoyllysine-residue (2-methylpropanoyl)transferase]-(R)-N(6)-(S(8)-2-methylpropanoyldihydrolipoyl)-L-lysine + CO2  (cytosol)

49897. MNXR172484_c
   5,10-Methylenetetrahydrofolyl-[Glu](3) + 3-methyl-2-oxobutanoate + H2O <-> Tetrahydrofolyl-[Glu](3) + 2-dehydropantoate  (cytosol)

49898. MNXR130253_c
   N-Formylmethionyl-tRNA(fMet) + Tetrahydrofolyl-[Glu](3) <-> 10-Formyltetrahydrofolyl-[Glu](3) + L-Methionyl-tRNA(Met)  (cytosol)

49899. MNXR172485_c
   Tetrahydrofolyl-[Glu](4) + 2-dehydropantoate <-> 5,10-Methylenetetrahydrofolyl-[Glu](4) + 3-methyl-2-oxobutanoate + H2O  (cytosol)

49900. MNXR172486_c
   Tetrahydrofolyl-[Glu](5) + 2-dehydropantoate <-> 5,10-Methylenetetrahydrofolyl-[Glu](5) + 3-methyl-2-oxobutanoate + H2O  (cytosol)

49901. MNXR172487_c
   Tetrahydrofolyl-[Glu](6) + 2-dehydropantoate <-> 5,10-Methylenetetrahydrofolyl-[Glu](6) + 3-methyl-2-oxobutanoate + H2O  (cytosol)

49902. MNXR172488_c
   Tetrahydrofolyl-[Glu](7) + 2-dehydropantoate <-> 5,10-Methylenetetrahydrofolyl-[Glu](7) + 3-methyl-2-oxobutanoate + H2O  (cytosol)

49903. MNXR173954_c
   an [apo BCAA dehydrogenase E2 protein] N6-S-[2-methylpropanoyl]dihydrolipoyl-L-lysine + CO2 <-> BCAA-dehydrogenase-lipoyl + 3-methyl-2-oxobutanoate  (cytosol)

49904. MNXR175571_c
   an [apo BCAA dehydrogenase E2 protein] N6-S-[2-methylbutanoyl]dihydrolipoyl-L-lysine + CO2 <-> (S)-3-methyl-2-oxopentanoate + BCAA-dehydrogenase-lipoyl  (cytosol)

49905. MNXR175517_c
   (S)-3-methyl-2-oxopentanoate + NH4(+) <-> L-isoleucine + H2O  (cytosol)

49906. MNXR177528_c
   N-hydroxy-L-isoleucine + NADP(+) + H2O <-> L-isoleucine + O2 + NADPH  (cytosol)

49907. MNXR180616_c
   L-Isoleucine_biomass <-> L-isoleucine  (cytosol)

49908. MNXR184246_c
   H(+) + diphosphate + AMP + L-isoleucine-(+)-7-isojasmonate <-> ATP + L-isoleucine + jasmonate  (cytosol)

49909. MNXR187879_c
   diphosphate + AMP <-> ATP + L-isoleucine + a tRNAIle  (cytosol)

49910. MNXR188251_c
   (S)-3-methyl-2-oxopentanoate + NH4(+) + H2O2 <-> L-isoleucine + O2 + H2O  (cytosol)

49911. MNXR189125_c
   H(+) + NADH + (S)-3-methyl-2-oxopentanoate + NH4(+) <-> L-isoleucine + NAD(+) + H2O  (cytosol)

49912. MNXR189610_c
   (S)-3-methyl-2-oxopentanoate + L-phenylalanine <-> L-isoleucine + 3-phenylpyruvate  (cytosol)

49913. MNXR190730_c
   (S)-3-methyl-2-oxopentanoate + L-glutamate <-> 2-oxoglutarate + L-isoleucine  (cytosol)

49914. MNXR179404_c
   gibberellin A29 + 2-oxoglutarate + O2 <-> CO2 + succinate + Gibberellin A29-catabolite  (cytosol)

49915. MNXR174229_c
   succinyl-CoA + 3-Oxo acid <-> succinate + 3-KETOACYL-COA  (cytosol)

49916. MNXR178000_c
   succinate + Acceptor <-> a reduced unknown two electron carrier + fumarate  (cytosol)

49917. MNXR176498_c
   (9Z)-octadecenoate + a reduced unknown two electron carrier + O2 <-> (9Z,12Z)-octadecadienoate + Acceptor + 2 H2O  (cytosol)

49918. MNXR168532_c
   H(+) + (9Z,12Z)-octadecadienoate + 1-octadecanoyl-sn-glycero-3-phosphoserine <-> 1-octadecanoyl-2-(9Z,12Z-octadecadienoyl)-sn-glycero-3-phosphoserine + H2O  (cytosol)

49919. MNXR176696_c
   ethanolamine + 1-octadecanoyl-2-(9Z,12Z-octadecadienoyl)-sn-glycero-3-phosphoserine <-> 1-stearoyl-2-linoleoyl-sn-glycero-3-phosphoethanolamine zwitterion + L-serine  (cytosol)

49920. MNXR182099_c
   CO2 + 1-stearoyl-2-linoleoyl-sn-glycero-3-phosphoethanolamine zwitterion <-> H(+) + 1-octadecanoyl-2-(9Z,12Z-octadecadienoyl)-sn-glycero-3-phosphoserine  (cytosol)

49921. MNXR175642_c
   CMP + L-1-PHOSPHATIDYL-SERINE <-> CDPDIACYLGLYCEROL + L-serine  (cytosol)

49922. MNXR183571_c
   CMP <-> CDPDIACYLGLYCEROL + choline  (cytosol)

49923. MNXR186973_c
   CMP + L-1-PHOSPHATIDYL-THREONINE <-> L-threonine + CDPDIACYLGLYCEROL  (cytosol)

49924. MNXR164318_c
   a [PmsG non-ribosomal peptide synthase] + L-threonine + ATP <-> diphosphate + AMP + O-[S-(L-threonyl)pantetheine-4'-phosphoryl]-L-serine residue  (cytosol)

49925. MNXR164313_c
   a [PmsG non-ribosomal peptide synthase] + L-threonyl-5'-AMP <-> AMP + O-[S-(L-threonyl)pantetheine-4'-phosphoryl]-L-serine residue  (cytosol)

49926. MNXR164327_c
   a [DhbF non-ribosomal peptide synthase] + L-threonine + ATP <-> diphosphate + AMP + O-[S-(L-threonyl)pantetheine-4'-phosphoryl]-L-serine residue  (cytosol)

49927. MNXR164328_c
   a [DhbF non-ribosomal peptide synthase] + L-threonyl-5'-AMP <-> AMP + O-[S-(L-threonyl)pantetheine-4'-phosphoryl]-L-serine residue  (cytosol)

49928. MNXR164329_c
   a holo-[L-threonyl-carrier protein] + L-threonine + ATP <-> diphosphate + AMP + O-[S-(L-threonyl)pantetheine-4'-phosphoryl]-L-serine residue  (cytosol)

49929. MNXR164330_c
   a holo-[L-threonyl-carrier protein] + L-threonyl-5'-AMP <-> AMP + O-[S-(L-threonyl)pantetheine-4'-phosphoryl]-L-serine residue  (cytosol)

49930. MNXR164336_c
   a [DhbF non-ribosomal peptide synthase] + a 2,3-dihydroxybenzoyl-glycyl-L-arginyl-[DhbF non-ribosomal peptide synthase] <-> O-[S-(L-threonyl)pantetheine-4'-phosphoryl]-L-serine residue + a 2,3-dihydroxybenzoyl-glycyl-[DhbF non-ribosomal peptide synthase]  (cytosol)

49931. MNXR184685_c
   Glycyl-DhbF + O-[S-2,3-dihydroxybenzoylpantetheine-4'-phosphoryl]-L-serine residue <-> ACP + a 2,3-dihydroxybenzoyl-glycyl-[DhbF non-ribosomal peptide synthase]  (cytosol)

49932. MNXR183993_c
   AMP <-> ACP + a long-chain fatty-acyl adenylate ester  (cytosol)

49933. MNXR183998_c
   AMP <-> ACP + N-3-fumaramoyl-(S)-2,3-diaminopropanoyl-adenylate  (cytosol)

49934. MNXR184090_c
   ACP + L-alanyl-(2S,3E)-amino-4-methoxy-but-3-enoyl-L-alanine <-> L-alanyl-(2S,3E)-amino-4-methoxy-but-3-enoyl-L-alanyl-[AmbE non-ribosomal peptide synthase] + H2O  (cytosol)

49935. MNXR164085_c
   an ambE non-ribosomal peptide synthase + L-alanyl-(2S,3E)-amino-4-methoxy-but-3-enoyl-L-alanine <-> L-alanyl-(2S,3E)-amino-4-methoxy-but-3-enoyl-L-alanyl-[AmbE non-ribosomal peptide synthase] + H2O  (cytosol)

49936. MNXR186338_c
   L-alanyl-(2S,3E)-amino-4-methoxy-but-3-enoyl-L-alanyl-[AmbE non-ribosomal peptide synthase] <-> L-alanyl-L-glutamyl-L-alanyl--[AmbE non-ribosomal peptide synthase]  (cytosol)

49937. MNXR184218_c
   diphosphate + (S)-beta-tyrosyl-[SgcC2] + AMP <-> ATP + (S)-beta-Tyrosine + ACP  (cytosol)

49938. MNXR186919_c
   (S)-beta-Tyrosine <-> (E)-4-coumarate + NH4(+)  (cytosol)

49939. MNXR171278_c
   (E)-4-coumaroyl-CoA + (2R)-2-hydroxy-3-(4-hydroxyphenyl)propanoate <-> (E)-4-coumarate + (R)-3-(4-hydroxyphenyl)lactoyl-CoA  (cytosol)

49940. MNXR178323_c
   2,4-dihydroxycinnamate <-> (E)-4-coumarate  (cytosol)

49941. MNXR179402_c
   (E)-4-coumarate + O2 + NADPH <-> NADP(+) + (E)-caffeate  (cytosol)

49942. MNXR173706_c
   2 H(+) + (9S,10S)-9,10-dihydroxyoctadecanoate + O2 + NADPH <-> NADP(+) + 9,10,18-trihydroxyoctadecanoic acid + H2O  (cytosol)

49943. MNXR173743_c
   H(+) + calcitriol + O2 + NADPH <-> NADP(+) + calcitetrol + H2O  (cytosol)

49944. MNXR173744_c
   H(+) + calcidiol + O2 + NADPH <-> NADP(+) + secalciferol + H2O  (cytosol)

49945. MNXR173760_c
   2 H(+) + germacra-1(10),4,11(13)-trien-12-oate + O2 + NADPH <-> NADP(+) + (+)-costunolide + 2 H2O  (cytosol)

49946. MNXR173761_c
   H(+) + (-)-vetispiradiene + O2 + NADPH <-> NADP(+) + solavetivol + H2O  (cytosol)

49947. MNXR173762_c
   H(+) + solavetivol + O2 + NADPH <-> NADP(+) + solavetivone + 2 H2O  (cytosol)

49948. MNXR173775_c
   2 H(+) + pratensein + O2 + NADPH <-> NADP(+) + 5'-hydroxy-pseudobaptigenin + 2 H2O  (cytosol)

49949. MNXR173839_c
   H(+) + pentalenene + O2 + NADPH <-> NADP(+) + Pentalen-13-ol + H2O  (cytosol)

49950. MNXR173840_c
   H(+) + Pentalen-13-ol + O2 + NADPH <-> NADP(+) + Pentalen-13-al + 2 H2O  (cytosol)

49951. MNXR173841_c
   2 H(+) + pentalenene + 2 O2 + 2 NADPH <-> 2 NADP(+) + Pentalen-13-al + 3 H2O  (cytosol)

49952. MNXR173842_c
   H(+) + beta-amyrin + O2 + NADPH <-> NADP(+) + 11alpha-hydroxy-beta-amyrin + H2O  (cytosol)

49953. MNXR173843_c
   H(+) + 11alpha-hydroxy-beta-amyrin + O2 + NADPH <-> NADP(+) + 11-oxo-beta-amyrin + 2 H2O  (cytosol)

49954. MNXR173844_c
   2 H(+) + beta-amyrin + 2 O2 + 2 NADPH <-> 2 NADP(+) + 11-oxo-beta-amyrin + 3 H2O  (cytosol)

49955. MNXR173856_c
   H(+) + ent-isokaurene + O2 + NADPH <-> NADP(+) + ent-2alpha-hydroxyisokaurene + H2O  (cytosol)

49956. MNXR173889_c
   H(+) + fenchone + NADPH <-> NADP(+) + (-)-endo-fenchol  (cytosol)

49957. MNXR173891_c
   H(+) + NADPH + (+)-thujan-3-one <-> NADP(+) + (+)-thujan-3-ol  (cytosol)

49958. MNXR173911_c
   (+/-)-trans-Acenaphthene-1,2-diol + NADP(+) <-> acenaphthene-1,2-dione + NADPH  (cytosol)

49959. MNXR173923_c
   H(+) + 4-hydroxyphenylacetonitrile + O2 + NADPH <-> NADP(+) + (S)-4-hydroxymandelonitrile + H2O  (cytosol)

49960. MNXR173932_c
   H(+) + O2 + (24R)-hydroxycholesterol + NADPH <-> NADP(+) + (24R)-7alpha-dihydroxycholesterol + H2O  (cytosol)

49961. MNXR175309_c
   2 cob(II)alamin + NADP(+) <-> 2 Aquacobalamin + NADPH  (cytosol)

49962. MNXR175310_c
   NADH + 2 Aquacobalamin <-> 2 cob(II)alamin + NAD(+)  (cytosol)

49963. MNXR170789_c
   cob(II)alamin--[corrinoid adenosyltransferase] <-> apo-[corrinoid adenosyltransferase] + cob(II)alamin  (cytosol)

49964. MNXR170791_c
   apo-[corrinoid adenosyltransferase] + adenosylcob(III)alamin + triphosphate <-> [corrinoid adenosyltransferase]-cob(I)alamin + ATP  (cytosol)

49965. MNXR170792_c
   apo-[corrinoid adenosyltransferase] + cob(II)yrinate a,c diamide <-> cob(II)yrinate a,c diamide--[corrinoid adenosyltransferase]  (cytosol)

49966. MNXR170794_c
   apo-[corrinoid adenosyltransferase] + triphosphate + adenosylcob(III)yrinate a,c-diamide <-> cob(I)yrinate a,c diamide--[corrinoid adenosyltransferase] + ATP  (cytosol)

49967. MNXR170972_c
   apo-[corrinoid adenosyltransferase] + cob(II)inamide <-> cob(II)inamide--[corrinoid adenosyltransferase]  (cytosol)

49968. MNXR170974_c
   apo-[corrinoid adenosyltransferase] + adenosylcob(III)inamide + triphosphate <-> cob(I)inamide--[corrinoid adenosyltransferase] + ATP  (cytosol)

49969. MNXR177372_c
   cob(II)alamin + (S)-2-hydroxypropylphosphonate <-> 2-hydroxyethylphosphonate + methylcob(III)alamin  (cytosol)

49970. MNXR184902_c
   2 cob(II)alamin + Reduced-Flavoproteins <-> 2 cob(I)alamin + Oxidized-Flavoproteins  (cytosol)

49971. MNXR189084_c
   NADH + 2 cob(II)alamin <-> H(+) + 2 cob(I)alamin + NAD(+)  (cytosol)

49972. MNXR190766_c
   cob(I)alamin <-> cob(I)inamide + Unknown degradation product of cbl1 for adocbl-HBI synthesis  (cytosol)

49973. MNXR190018_c
   adenosylcob(III)inamide + triphosphate <-> ATP + cob(I)inamide  (cytosol)

49974. MNXR190760_c
   diphosphate + adenosylcob(III)inamide + phosphate <-> ATP + cob(I)inamide + H2O  (cytosol)

49975. MNXR191264_c
   1-aminopropan-2-ol + 6 NH4(+) + cob(II)yrinate <-> cob(I)inamide + 7 H2O  (cytosol)

49976. MNXR191265_c
   (R)-1-aminopropan-2-ol + 6 NH4(+) + cob(II)yrinate <-> cob(I)inamide + 7 H2O  (cytosol)

49977. MNXR172250_c
   H(+) + NADH + Methyl-2,2-dimethyl-3-oxopropanoate <-> NAD(+) + Methyl-2,2-dimethyl-3-hydroxypropionate  (cytosol)

49978. MNXR172367_c
   o-Succinyl-ADP-ribose + nicotinamide + tripeptide <-> Succinyl-protein + NAD(+)  (cytosol)

49979. MNXR172388_c
   NADH + (S)-2-Formylglutarate <-> (S)-2-(Hydroxymethyl)glutarate + NAD(+)  (cytosol)

49980. MNXR172428_c
   NADH + 5alpha-Pregnane-3beta-ol-20-one <-> 3alpha-hydroxy-5alpha-pregnan-20-one + NAD(+)  (cytosol)

49981. MNXR192031_c
   H(+) + NADH + 5alpha-pregnane-3,20-dione <-> 3alpha-hydroxy-5alpha-pregnan-20-one + NAD(+)  (cytosol)

49982. MNXR172503_c
   NADH + 3-Keto Fusidic Acid <-> fusidate + NAD(+)  (cytosol)

49983. MNXR172504_c
   2-Methyl-1,2-bis(3-pyridyl)-1-propanol + NAD(+) <-> NADH + metyrapone  (cytosol)

49984. MNXR172505_c
   H(+) + NADH + 2-(1-Imidazolyl)-1-(4-methoxyphenyl)-2-methyl-1-propanone <-> NAD(+) + 1-(4-Methoxyphenyl)-2-methyl-2-(1H-imidazol-1-yl)-1-propanol  (cytosol)

49985. MNXR172544_c
   NADH + 2-Formylglutarate <-> 2-(Hydroxymethyl)glutarate + NAD(+)  (cytosol)

49986. MNXR172564_c
   H(+) + NADH + 4-Methylcyclohexanone <-> NAD(+) + 4-Methylcyclohexanol  (cytosol)

49987. MNXR172566_c
   H(+) + NADH + citronellal <-> (R)-(+)-citronellol + NAD(+)  (cytosol)

49988. MNXR181202_c
   NADP(+) + (R)-(+)-citronellol <-> NADPH + Phellandral  (cytosol)

49989. MNXR181188_c
   (1S,5S)-carveol + NADP(+) <-> NADPH + Phellandral  (cytosol)

49990. MNXR181189_c
   NADH + Phellandral <-> (1S,5S)-carveol + NAD(+)  (cytosol)

49991. MNXR181190_c
   (1S,5S)-carveol + NADP(+) <-> (R)-(+)-citronellal + NADPH  (cytosol)

49992. MNXR181151_c
   NADH + (R)-(+)-citronellal <-> (1R,2S,4S)-neoisodihydrocarveol + NAD(+)  (cytosol)

49993. MNXR181152_c
   (1R,2S,4S)-neoisodihydrocarveol + NADP(+) <-> (S)-(-)-citronellal + NADPH  (cytosol)

49994. MNXR181133_c
   NADH + (S)-(-)-citronellal <-> (1S,2R,4R)-neoisodihydrocarveol + NAD(+)  (cytosol)

49995. MNXR181134_c
   (1S,2R,4R)-neoisodihydrocarveol + NADP(+) <-> decanal + NADPH  (cytosol)

49996. MNXR181044_c
   NADH + decanal <-> (-)-menthol + NAD(+)  (cytosol)

49997. MNXR181045_c
   (-)-menthol + NADP(+) <-> (2E)-geranial + NADPH  (cytosol)

49998. MNXR111943_c
   (2E)-geranyl diphosphate <-> (2E)-geranial  (cytosol)

49999. MNXR122135_c
   (2E)-geranial + O2 + H2O <-> H(+) + geranate + H2O2  (cytosol)

50000. MNXR179522_c
   (2E)-geranial + O2 <-> geranate + H2O2  (cytosol)

50001. MNXR181046_c
   NADH + (2E)-geranial <-> (-)-menthol + NAD(+)  (cytosol)

50002. MNXR172568_c
   H(+) + NADH + 2,4-dimethyl-3-pentanone <-> NAD(+) + compound 0286204  (cytosol)

50003. MNXR172573_c
   NADH + cyclohexane-1,4-dione <-> NAD(+) + compound 0053154  (cytosol)

50004. MNXR172608_c
   NADH + 1-Thiofructose <-> NAD(+) + 1-Thiosorbitol  (cytosol)

50005. MNXR172621_c
   NADH + 1-Deoxy-D-fructose <-> 1-Deoxy-D-glucitol + NAD(+)  (cytosol)

50006. MNXR172622_c
   NADH + 1-Deoxy-D-fructose <-> 1-Deoxy-D-mannitol + NAD(+)  (cytosol)

50007. MNXR172685_c
   NADH + L-Psicose <-> L-Altritol + NAD(+)  (cytosol)

50008. MNXR172686_c
   NADH + D-allulose <-> D-Altritol + NAD(+)  (cytosol)

50009. MNXR172687_c
   NADH + D-allo-2-Heptulose <-> NAD(+) + volemitol  (cytosol)

50010. MNXR172688_c
   NADH + sedoheptulose <-> (meso) D-glycero-L-altro-Heptitol + NAD(+)  (cytosol)

50011. MNXR172689_c
   NADH + D-gluco-2-Heptulose <-> (meso) D-glycero-D-gulo-Heptitol + NAD(+)  (cytosol)

50012. MNXR172690_c
   NADH + D-allo-2-Heptulose <-> (meso) D-glycero-D-allo-Heptitol + NAD(+)  (cytosol)

50013. MNXR172691_c
   NADH + sedoheptulose <-> D-glycero-D-gluco-Heptitol + NAD(+)  (cytosol)

50014. MNXR172692_c
   NADH + D-glycero-L-lyxo-2-Heptulose <-> D-glycero-L-galacto-Heptitol + NAD(+)  (cytosol)

50015. MNXR172693_c
   NADH + D-allo-2-Heptulose <-> D-glycero-L-allo-Heptitol + NAD(+)  (cytosol)

50016. MNXR172694_c
   NADH + D-ido-2-Heptulose <-> D-glycero-L-gulo-Heptitol + NAD(+)  (cytosol)

50017. MNXR172699_c
   NADH + Unknown <-> (2S,3S)-1,4-Dimethoxy-2,3-butanediol + NAD(+)  (cytosol)

50018. MNXR172700_c
   NADH + Unknown <-> (2R)-3-Butene-1,2-diol + NAD(+)  (cytosol)

50019. MNXR172701_c
   NADH + Unknown <-> (R)-1,2-Pentanediol + NAD(+)  (cytosol)

50020. MNXR172702_c
   NADH + Unknown <-> (R)-1,2-Hexanediol + NAD(+)  (cytosol)

50021. MNXR172703_c
   NADH + Unknown <-> 1,2,3-Hexanetriol + NAD(+)  (cytosol)

50022. MNXR172704_c
   NADH + Unknown <-> (R)-1,2,6-Hexanetriol + NAD(+)  (cytosol)

50023. MNXR172705_c
   NADH + Unknown <-> 1,2,3-Heptanetriol + NAD(+)  (cytosol)

50024. MNXR172706_c
   NADH + Unknown <-> 1,2,3-Octanetriol + NAD(+)  (cytosol)

50025. MNXR172707_c
   NADH + Unknown <-> erythro-1,2,3-Octanetriol + NAD(+)  (cytosol)

50026. MNXR172708_c
   NADH + Unknown <-> 1,2,7,8-Octanetetrol + NAD(+)  (cytosol)

50027. MNXR172709_c
   NADH + Unknown <-> (R)-1,2,10-Decantriol + NAD(+)  (cytosol)

50028. MNXR172710_c
   NADH + Unknown <-> 6-deoxy-6-nitro-D-Iditol + NAD(+)  (cytosol)

50029. MNXR172711_c
   NADH + Unknown <-> 6-deoxy-L-Mannitol + NAD(+)  (cytosol)

50030. MNXR172712_c
   NADH + Unknown <-> 1-deoxy-1-amino-Sorbitol + NAD(+)  (cytosol)

50031. MNXR172713_c
   NADH + Unknown <-> 3-Deoxysorbitol + NAD(+)  (cytosol)

50032. MNXR172714_c
   NADH + Unknown <-> 6-Deoxysorbitol + NAD(+)  (cytosol)

50033. MNXR172715_c
   NADH + Unknown <-> 1,6-Dideoxysorbitol + NAD(+)  (cytosol)

50034. MNXR172716_c
   NADH + (R)-1-Phenyl-2-aminoethanone <-> (R)-1-Phenyl-2-aminoethanol + NAD(+)  (cytosol)

50035. MNXR172718_c
   NADH + Unknown <-> (S)-1-O-Benzylglycerol + NAD(+)  (cytosol)

50036. MNXR172722_c
   NADH + 1-Phenyl-2-aminoethanone <-> 1-Phenyl-2-aminoethanol + NAD(+)  (cytosol)

50037. MNXR172723_c
   2-Hydroxy-2-phenylacetaldehyde + NAD(+) <-> NADH + Phenylglyoxal  (cytosol)

50038. MNXR172725_c
   H(+) + NADH + 5-dehydro-D-fructose <-> L-sorbopyranose + NAD(+)  (cytosol)

50039. MNXR144358_c
   H(+) + L-sorbopyranose + ATP <-> ADP + L-sorbose 1-phosphate  (cytosol)

50040. MNXR182118_c
   NADH + L-sorbose 1-phosphate <-> H(+) + NAD(+) + D-mannitol 1-phosphate  (cytosol)

50041. MNXR172739_c
   1-Palmitoyl-2-(5-hydroxyvaleroyl)-sn-glycero-3-phosphatidylcholine + NAD(+) <-> 1-hexadecanoyl-2-(5-oxopentanoyl)-sn-glycero-3-phosphocholine + NADPH  (cytosol)

50042. MNXR171817_c
   H(+) + hexadecanoate + 2-(5-oxopentanoyl)-sn-glycero-3-phosphocholine <-> 1-hexadecanoyl-2-(5-oxopentanoyl)-sn-glycero-3-phosphocholine + H2O  (cytosol)

50043. MNXR172746_c
   Enzyme-Ligand-Inhibitor complex <-> EnvM + diazaborine + NAD(+)  (cytosol)

50044. MNXR172747_c
   2 H(+) + NADH + (E)-non-2-enoate <-> (E)-non-2-enal + NAD(+) + H2O  (cytosol)

50045. MNXR172752_c
   H(+) + NADH + 4-phospho-L-aspartate <-> L-aspartate 4-semialdehyde + NAD(+) + phosphate  (cytosol)

50046. MNXR179325_c
   pyruvate + L-aspartate 4-semialdehyde <-> (S)-2,3-dihydrodipicolinate  (cytosol)

50047. MNXR172837_c
   NHDP+ + (S)-2,3,4,5-tetrahydrodipicolinate <-> NHDPH + (S)-2,3-dihydrodipicolinate  (cytosol)

50048. MNXR172840_c
   thio-NADP+ + (S)-2,3,4,5-tetrahydrodipicolinate <-> thio-NADPH + (S)-2,3-dihydrodipicolinate  (cytosol)

50049. MNXR172841_c
   2',3'-Cyclic NADPH + (S)-2,3-dihydrodipicolinate <-> 2',3'-Cyclic NADP + (S)-2,3,4,5-tetrahydrodipicolinate  (cytosol)

50050. MNXR179504_c
   2-oxoglutarate + (2S,6S)-2,6-diaminoheptanedioate <-> (S)-2,3,4,5-tetrahydrodipicolinate + L-glutamate  (cytosol)

50051. MNXR188054_c
   tabtoxinine beta-lactam <-> (S)-2,3,4,5-tetrahydrodipicolinate  (cytosol)

50052. MNXR188900_c
   succinyl-CoA + (S)-2,3,4,5-tetrahydrodipicolinate + H2O <-> (S)-2-succinylamino-6-oxoheptanedioate + CoA  (cytosol)

50053. MNXR97142_c
   2 H(+) + (S)-2,3,4,5-tetrahydrodipicolinate + NH4(+) + NADPH <-> NADP(+) + meso-2,6-diaminoheptanedioate  (cytosol)

50054. MNXR179238_c
   ala-L-glu-D + meso-2,6-diaminoheptanedioate <-> L-Ala-?-D-Glu-diaminopimelate + H2O  (cytosol)

50055. MNXR190874_c
   L-lysine + CO2 <-> H(+) + meso-2,6-diaminoheptanedioate  (cytosol)

50056. MNXR97143_c
   meso-2,6-diaminoheptanedioate <-> (2S,6S)-2,6-diaminoheptanedioate  (cytosol)

50057. MNXR95477_c
   N-acetyl-(2S,6S)-2,6-diaminoheptanedioate + H2O <-> acetate + (2S,6S)-2,6-diaminoheptanedioate  (cytosol)

50058. MNXR183002_c
   (GlcN)1(Ino-P)1 + acetate <-> (GlcNAc)1(Ino-P)1 + H2O  (cytosol)

50059. MNXR183925_c
   acetyl-CoA + a 2,3,4-saturated fatty acid <-> acetate + Saturated-Fatty-Acyl-CoA  (cytosol)

50060. MNXR184386_c
   H(+) + acetate + (Z)-octadec-11-enol <-> (Z)-octadec-11-enyl acetate + H2O  (cytosol)

50061. MNXR185674_c
   acetyl-CoA + (Z)-octadec-11-enol <-> (Z)-octadec-11-enyl acetate + CoA  (cytosol)

50062. MNXR184390_c
   CO2 + acetate + ubiquinol-6 <-> pyruvate + ubiquinone-6 + H2O  (cytosol)

50063. MNXR179321_c
   pyruvate + 2 Cytochromes-C-Reduced <-> 2 Cytochromes-C + (R)-lactate  (cytosol)

50064. MNXR178176_c
   nitrite + Cytochromes-C-Reduced <-> NO + Cytochromes-C + H2O  (cytosol)

50065. MNXR178398_c
   NADH + 2 NO + CPLX0-2 <-> CPLX0-1 + nitrous oxide + NAD(+) + H2O  (cytosol)

50066. MNXR178177_c
   a reduced unknown two electron carrier + nitrous oxide <-> N2 + Acceptor + H2O  (cytosol)

50067. MNXR173697_c
   4-(Nitrosoamino)-1-(3-pyridinyl)-1-butanone <-> 4-Hydroxy-1-(3-pyridinyl)-1-butanone + N2  (cytosol)

50068. MNXR182918_c
   2 Cytochrome c3+ + N2 + H2O <-> 2 Cytochrome c2+ + nitrous oxide  (cytosol)

50069. MNXR179780_c
   L-galactono-1,4-lactone + Cytochrome c3+ <-> L-ascorbate + Cytochrome c2+  (cytosol)

50070. MNXR177975_c
   H(+) + indole-3-methanol + L-ascorbate <-> ascorbigen + H2O  (cytosol)

50071. MNXR179338_c
   L-galactono-1,4-lactone + 2 Cytochromes-C <-> 2 Cytochromes-C-Reduced + L-ascorbate  (cytosol)

50072. MNXR178005_c
   2 an oxidized c-type cytochrome + sulfite + H2O <-> 2 Cytochromes-C-Reduced + sulfate  (cytosol)

50073. MNXR178020_c
   2 thiosulfate + 2 an oxidized c-type cytochrome <-> tetrathionate + 2 Cytochromes-C-Reduced  (cytosol)

50074. MNXR181021_c
   2 thiosulfate + p-Benzosemiquinone <-> tetrathionate + hydroquinone  (cytosol)

50075. MNXR181022_c
   2 thiosulfate + 2-demethylmenaquinone-8 <-> tetrathionate + 2-demethylmenaquinol-8  (cytosol)

50076. MNXR181023_c
   2 thiosulfate + demethylphylloquinone <-> demethylphylloquinol + tetrathionate  (cytosol)

50077. MNXR180982_c
   demethylphylloquinol + 3-dehydroquinate <-> demethylphylloquinone + L-quinate  (cytosol)

50078. MNXR180990_c
   beta-nicotinamide D-riboside + demethylphylloquinol <-> H(+) + demethylphylloquinone + 1-(beta-D-ribofuranosyl)-1,4-dihydronicotinamide  (cytosol)

50079. MNXR181007_c
   phenylacetyl-CoA + 2 demethylphylloquinone + H2O <-> 2 demethylphylloquinol + phenylglyoxylyl-CoA  (cytosol)

50080. MNXR182013_c
   (S)-malate + demethylphylloquinone <-> demethylphylloquinol + oxaloacetate  (cytosol)

50081. MNXR182066_c
   H(+) + NADH + demethylphylloquinone <-> demethylphylloquinol + NAD(+)  (cytosol)

50082. MNXR182197_c
   demethylphylloquinol + O2 + methane <-> demethylphylloquinone + methanol + H2O  (cytosol)

50083. MNXR182393_c
   demethylphylloquinol + 3-dehydroshikimate <-> demethylphylloquinone + shikimate  (cytosol)

50084. MNXR182425_c
   demethylphylloquinol + dihydroxyacetone phosphate <-> demethylphylloquinone + sn-glycerol 3-phosphate  (cytosol)

50085. MNXR97410_c
   diphosphate + CO2 + 2 a reduced ferredoxin [iron-sulfur] cluster + demethylphylloquinone <-> 2 an oxidized ferredoxin [iron-sulfur] cluster + 1,4-dihydroxy-2-naphthoate + Phytyl diphosphate  (cytosol)

50086. MNXR97275_c
   Digalactosyldiacylglycerol (1-(9Z,12Z)-octadecadienoyl,2-(7Z,10Z)-hexadecadienoyl, 18:2(9Z,12Z)/16:2(7Z,10Z)) + an oxidized ferredoxin [iron-sulfur] cluster + O2 + 4 NADPH <-> Digalactosyldiacylglycerol (1-(9Z,12Z)-octadecadienoyl,2-(4Z,7Z,10Z)-hexadecatrienoyl, 18:2(9Z,12Z)/16:3(4Z,7Z,10Z)) + a reduced ferredoxin [iron-sulfur] cluster + 4 NADP(+) + 2 H2O  (cytosol)

50087. MNXR180761_c
   D-galactose + Monogalactosyldiacylglycerol (1-(9Z,12Z)-octadecadienoyl,2-(4Z,7Z,10Z)-hexadecatrienoyl, 18:2(9Z,12Z)/16:3(4Z,7Z,10Z)) <-> Digalactosyldiacylglycerol (1-(9Z,12Z)-octadecadienoyl,2-(4Z,7Z,10Z)-hexadecatrienoyl, 18:2(9Z,12Z)/16:3(4Z,7Z,10Z)) + H2O  (cytosol)

50088. MNXR97289_c
   alpha-D-galactose + Monogalactosyldiacylglycerol (1-(9Z,12Z)-octadecadienoyl,2-(4Z,7Z,10Z)-hexadecatrienoyl, 18:2(9Z,12Z)/16:3(4Z,7Z,10Z)) <-> Digalactosyldiacylglycerol (1-(9Z,12Z)-octadecadienoyl,2-(4Z,7Z,10Z)-hexadecatrienoyl, 18:2(9Z,12Z)/16:3(4Z,7Z,10Z)) + H2O  (cytosol)

50089. MNXR97306_c
   Digalactosyldiacylglycerol (1-(9Z)-octadecenoyl,2-(7Z,10Z)-hexadecadienoyl, 18:1(9Z)/16:2(7Z,10Z)) + a reduced ferredoxin [iron-sulfur] cluster + 4 NADP(+) + 2 H2O <-> Digalactosyldiacylglycerol (1-(9Z)-octadecenoyl,2-(7Z)-hexadecenoyl, 18:1(9Z)/16:1(7Z)) + an oxidized ferredoxin [iron-sulfur] cluster + O2 + 4 NADPH  (cytosol)

50090. MNXR97281_c
   alpha-D-galactose + Monogalactosyldiacylglycerol (1-(9Z)-octadecenoyl,2-(7Z)-hexadecenoyl, 18:1(9Z)/16:1(7Z)) <-> Digalactosyldiacylglycerol (1-(9Z)-octadecenoyl,2-(7Z)-hexadecenoyl, 18:1(9Z)/16:1(7Z)) + H2O  (cytosol)

50091. MNXR97308_c
   Digalactosyldiacylglycerol (1-(9Z)-octadecenoyl,2-(7Z)-hexadecenoyl, 18:1(9Z)/16:1(7Z)) + an oxidized ferredoxin [iron-sulfur] cluster + O2 + 4 NADPH <-> Digalactosyldiacylglycerol (1-(9Z,12Z)-octadecadienoyl,2-(7Z)-hexadecenoyl, 18:2(9Z,12Z)/16:1(7Z)) + a reduced ferredoxin [iron-sulfur] cluster + 4 NADP(+) + 2 H2O  (cytosol)

50092. MNXR97286_c
   alpha-D-galactose + Monogalactosyldiacylglycerol (1-(9Z,12Z)-octadecadienoyl,2-(7Z)-hexadecenoyl, 18:2(9Z,12Z)/16:1(7Z)) <-> Digalactosyldiacylglycerol (1-(9Z,12Z)-octadecadienoyl,2-(7Z)-hexadecenoyl, 18:2(9Z,12Z)/16:1(7Z)) + H2O  (cytosol)

50093. MNXR97311_c
   Digalactosyldiacylglycerol (1-(9Z,12Z)-octadecadienoyl,2-(7Z,10Z)-hexadecadienoyl, 18:2(9Z,12Z)/16:2(7Z,10Z)) + a reduced ferredoxin [iron-sulfur] cluster + 4 NADP(+) + 2 H2O <-> Digalactosyldiacylglycerol (1-(9Z,12Z)-octadecadienoyl,2-(7Z)-hexadecenoyl, 18:2(9Z,12Z)/16:1(7Z)) + an oxidized ferredoxin [iron-sulfur] cluster + O2 + 4 NADPH  (cytosol)

50094. MNXR97309_c
   Digalactosyldiacylglycerol (1-(9Z)-octadecenoyl,2-(9Z)-hexadecenoyl, 18:1(9Z)/16:1(9Z)) + an oxidized ferredoxin [iron-sulfur] cluster + O2 + 4 NADPH <-> Digalactosyldiacylglycerol (1-(9Z,12Z)-octadecadienoyl,2-(9Z)-hexadecenoyl, 18:2(9Z,12Z)/16:1(9Z)) + a reduced ferredoxin [iron-sulfur] cluster + 4 NADP(+) + 2 H2O  (cytosol)

50095. MNXR180759_c
   D-galactose + Monogalactosyldiacylglycerol (1-(9Z,12Z)-octadecadienoyl,2-(9Z)-hexadecenoyl, 18:2(9Z,12Z)/16:1(9Z)) <-> Digalactosyldiacylglycerol (1-(9Z,12Z)-octadecadienoyl,2-(9Z)-hexadecenoyl, 18:2(9Z,12Z)/16:1(9Z)) + H2O  (cytosol)

50096. MNXR97287_c
   alpha-D-galactose + Monogalactosyldiacylglycerol (1-(9Z,12Z)-octadecadienoyl,2-(9Z)-hexadecenoyl, 18:2(9Z,12Z)/16:1(9Z)) <-> Digalactosyldiacylglycerol (1-(9Z,12Z)-octadecadienoyl,2-(9Z)-hexadecenoyl, 18:2(9Z,12Z)/16:1(9Z)) + H2O  (cytosol)